Path2Models BMID000000141806: Arginine and proline metabolism
Organism: Parachlamydia acanthamoebae (strain UV7)
28 reactions and 17 genes.
The model assigns no subsystems; reactions are grouped by the KEGG pathway of their KEGG reaction, so a group may be only a fragment of its pathway. Arrows are two-way because the pipeline did not curate directions.

1. L-Glutamate:ammonia ligase (ADP-forming) (MNXR32767_i), EC 6.3.1.2
   H(+) + L-glutamine zwitterion + ADP + phosphate <=> NH4(+) + ATP + L-glutamate  (intracellular)
   Genes: PUV_13460
   KEGG R00253

2. L-glutamate:NAD+ oxidoreductase (deaminating) (MNXR32818_i), EC 1.4.1.2, 1.4.1.3, 1.4.1.4
   H2O + NAD(+) + L-glutamate <=> H(+) + NADH(2-) + NH4(+) + 2-oxoglutarate  (intracellular)
   Genes: PUV_06050 or PUV_01180
   KEGG R00243

3. L-erythro-4-hydroxyglutamate:2-oxoglutarate aminotransferase (MNXR59766_i), EC 2.6.1.1, 2.6.1.23
   2-oxoglutarate + 4-hydroxy-L-glutamate(1-) <=> L-glutamate + D-4-hydroxy-2-oxoglutarate  (intracellular)
   Genes: PUV_01180
   KEGG R05052

4. D-Aspartate:2-oxoglutarate aminotransferase (MNXR59767_i), EC 2.6.1.21
   4-hydroxy-L-glutamate(1-) + oxaloacetate <=> D-4-hydroxy-2-oxoglutarate + D-aspartate(1-)  (intracellular)
   Genes: PUV_01180
   KEGG R05053

5. (S)-1-pyrroline-5-carboxylate:NAD+ oxidoreductase (MNXR32068_i), EC 1.5.1.-, 1.5.1.12
   2 H2O + (S)-1-pyrroline-5-carboxylate + NAD(+) <=> H(+) + NADH(2-) + L-glutamate  (intracellular)
   Genes: PUV_26790
   KEGG R00707

6. (S)-1-pyrroline-5-carboxylate:NADP+ oxidoreductase (MNXR32829_i), EC 1.5.1.12
   2 H2O + (S)-1-pyrroline-5-carboxylate + NADP(+) <=> H(+) + NADPH + L-glutamate  (intracellular)
   Genes: PUV_26790
   KEGG R00708

7. L-Glutamate 5-semialdehyde:NAD+ oxidoreductase (MNXR32297_i), EC 1.5.1.12
   H2O + L-glutamic 5-semialdehyde zwitterion + NAD(+) <=> 2 H(+) + NADH(2-) + L-glutamate  (intracellular)
   Genes: PUV_26790
   KEGG R00245

8. ATP:L-glutamate 5-phosphotransferase (MNXR32778_i), EC 2.7.2.11
   ATP + L-glutamate <=> L-gamma-glutamyl phosphate(2-) + ADP  (intracellular)
   Genes: PUV_05920
   KEGG R00239

9. L-glutamate-5-semialdehyde:NADP+ 5-oxidoreductase (phosphorylating) (MNXR2454_i), EC 1.2.1.41
   H(+) + L-gamma-glutamyl phosphate(2-) + NADPH <=> L-glutamic 5-semialdehyde zwitterion + NADP(+) + phosphate  (intracellular)
   Genes: PUV_05910
   KEGG R03313

10. L-Proline:NADP+ 5-oxidoreductase (MNXR55820_i), EC 1.5.1.2
   2 H(+) + (S)-1-pyrroline-5-carboxylate + NADPH <=> L-proline + NADP(+)  (intracellular)
   Genes: PUV_05900 or PUV_26790
   KEGG R01251

11. trans-4-Hydroxy-L-proline:NADP+ 5-oxidoreductase (MNXR3012_i), EC 1.5.1.12, 1.5.1.2
   H(+) + H(+) + NADPH + 1-pyrroline-3-hydroxy-5-carboxylate <=> NADP(+) + trans-4-hydroxy-L-proline zwitterion  (intracellular)
   Genes: PUV_05900
   KEGG R03293

12. trans-4-Hydroxy-L-proline:NAD+ 5-oxidoreductase (MNXR3011_i), EC 1.5.1.12, 1.5.1.2
   H(+) + H(+) + NADH(2-) + 1-pyrroline-3-hydroxy-5-carboxylate <=> NAD(+) + trans-4-hydroxy-L-proline zwitterion  (intracellular)
   Genes: PUV_05900
   KEGG R03291

13. trans-4-Hydroxy-L-proline:(acceptor) oxidoreductase (MNXR59472_i), EC 1.5.-.-, 1.5.1.12, 1.5.99.8
   H(+) + FADH2 + 1-pyrroline-3-hydroxy-5-carboxylate <=> trans-4-hydroxy-L-proline zwitterion + FAD  (intracellular)
   Genes: PUV_05900
   KEGG R03295

14. L-Proline:NAD+ 5-oxidoreductase (MNXR4062_i), EC 1.5.1.2, 1.5.99.8
   H(+) + H(+) + NADH(2-) + (S)-1-pyrroline-5-carboxylate <=> L-proline + NAD(+)  (intracellular)
   Genes: PUV_05900 or PUV_26790
   KEGG R01248

15. L-1-Pyrroline-3-hydroxy-5-carboxylate:NAD+ oxidoreductase (MNXR26532_i), EC 1.5.1.-, 1.5.1.12
   2 H2O + NAD(+) + 1-pyrroline-3-hydroxy-5-carboxylate <=> H(+) + NADH(2-) + 4-hydroxy-L-glutamate(1-)  (intracellular)
   Genes: PUV_26790
   KEGG R04444

16. L-1-Pyrroline-3-hydroxy-5-carboxylate:NADP+ oxidoreductase (MNXR26535_i), EC 1.5.1.12
   2 H2O + NADP(+) + 1-pyrroline-3-hydroxy-5-carboxylate <=> H(+) + 4-hydroxy-L-glutamate(1-) + NADPH  (intracellular)
   Genes: PUV_26790
   KEGG R04445

17. L-erythro-4-Hydroxyglutamate:NAD+ oxidoreductase (MNXR54919_i), EC 1.5.1.12, 1.5.99.8
   H2O + L-4-hydroxyglutamate semialdehyde + NAD(+) <=> 2 H(+) + NADH(2-) + 4-hydroxy-L-glutamate(1-)  (intracellular)
   Genes: PUV_26790
   KEGG R05051

18. N-succinyl-L-glutamate 5-semialdehyde:NAD+ oxidoreductase (MNXR4831_i), EC 1.2.1.71
   2 H(+) + NADH(2-) + N-(3-carboxylatopropanoyl)-L-glutamate(3-) <=> N-succinyl-L-glutamic 5-semialdehyde(2-) + H2O + NAD(+)  (intracellular)
   Genes: PUV_12080
   KEGG R05049

19. L-proline:(acceptor) oxidoreductase (MNXR56693_i), EC 1.5.99.8
   H(+) + AH2 + (S)-1-pyrroline-5-carboxylate <=> L-proline + an oxidized electron acceptor  (intracellular)
   Genes: PUV_26790 or PUV_05900
   KEGG R01253

20. R00135 (MNXR59113_i), EC 3.4.11.5
   H2O + a peptide <=> L-proline + a peptide  (intracellular)
   Genes: PUV_18420
   KEGG R00135

21. L-ornithine ammonia-lyase (cyclizing; L-proline-forming) (MNXR3985_i), EC 4.3.1.12
   L-ornithinium(1+) <=> L-proline + NH4(+)  (intracellular)
   Genes: PUV_14860
   KEGG R00671

22. N2-succinyl-L-arginine iminohydrolase (decarboxylating) (MNXR4763_i), EC 2.6.1.69, 3.5.3.23
   2 H(+) + N(2)-(3-carboxylatopropionyl)-L-arginine(1-) + 2 H2O <=> N(2)-succinyl-L-ornithinate(1-) + CO(2) + 2 NH4(+)  (intracellular)
   Genes: PUV_12070
   KEGG R04189

23. L-arginine carboxy-lyase (agmatine-forming) (MNXR778_i), EC 4.1.1.19
   H(+) + L-argininium(1+) <=> CO(2) + agmatinium(2+)  (intracellular)
   Genes: PUV_04460
   KEGG R00566

24. Agmatine amidinohydrolase (MNXR558_i), EC 3.5.3.11
   H2O + agmatinium(2+) <=> urea + putrescine  (intracellular)
   Genes: PUV_04450
   KEGG R01157

25. N-Acetylputrescine:oxygen oxidoreductase(deaminating)(flavin-containing) (MNXR55048_i), EC 1.4.3.4
   H(+) + NH4(+) + 4-acetamidobutanal + hydrogen peroxide <=> H(+) + N-acetylputrescinium + H2O + dioxygen  (intracellular)
   Genes: PUV_02260 or PUV_17710 or PUV_21080
   KEGG R04025

26. L-Glutamine amidohydrolase (MNXR32746_i), EC 1.4.1.13, 1.4.7.1, 3.5.1.2, 3.5.1.38, 4.3.3.6, 6.3.5.4, 6.3.5.5
   H2O + L-glutamine zwitterion <=> NH4(+) + L-glutamate  (intracellular)
   Genes: PUV_13460
   KEGG R00256

27. L-Glutamate:NADP+ oxidoreductase (deaminating) (MNXR33333_i), EC 1.4.1.13, 1.4.1.2, 1.4.1.3, 1.4.1.4
   H2O + NADP(+) + L-glutamate <=> H(+) + NH4(+) + 2-oxoglutarate + NADPH  (intracellular)
   Genes: PUV_01180 or PUV_06050
   KEGG R00248

28. succinyl-CoA:L-arginine N2-succinyltransferase (MNXR879_i), EC 2.3.1.109
   H(+) + CoA + N(2)-(3-carboxylatopropionyl)-L-arginine(1-) <=> L-argininium(1+) + succinyl-CoA(5-)  (intracellular)
   Genes: PUV_12090
   KEGG R00832

Genes: PUV_06050, PUV_01180, PUV_13460, PUV_26790, PUV_05900, PUV_18420, PUV_04460, PUV_04450, PUV_12090, PUV_12070, PUV_12080, PUV_05920, PUV_05910, PUV_02260, PUV_17710, PUV_21080, PUV_14860